MetaCyc:serotonin and melatonin biosynthesis II in Arabidopsis thaliana
Subsystem of Model Exported from COBRA Toolbox (emilpaulitz/PCM), a genome-scale metabolic model of Arabidopsis thaliana. It holds 7 reactions and 2 genes.

1. transport of tryptophan (Tr_Trp)
   L-Tryptophan [chloroplast] -> Melatonin biosynthesis ex-/import constraint [chloroplast] + L-Tryptophan [cytosol]

2. transport of serotonin (Tr_serotonin)
   Melatonin biosynthesis ex-/import constraint [chloroplast] + Serotonin [cytosol] -> Serotonin [chloroplast]

3. acetyl-CoA:aralkylamine N-acetyltransferase (R02911), EC 2.3.1.87
   [FA0705] CoA 2:0 [Acetyl coenzyme A] + Serotonin -> CoA + N-Acetylserotonin  (chloroplast)
   Genes: NSI [At1g32070] or AT1G26220 [At1g26220]
   Note: Imported from aragem model, gpr from Uniprot

4. transport of N-Acetylserotonin (Tr_NAS)
   N-Acetylserotonin [chloroplast] -> Melatonin precursor export pseudo metabolite [chloroplast] + N-Acetylserotonin [cytosol]

5. transport of 5-methoxytryptamine (Tr_5MT)
   Melatonin biosynthesis ex-/import constraint [chloroplast] + 5-Methoxytryptamine [cytosol] -> 5-Methoxytryptamine [chloroplast]

6. SNAT reaction producing melatonin (SNAT_Mel_h)
   [FA0705] CoA 2:0 [Acetyl coenzyme A] + 5-Methoxytryptamine -> CoA + Melatonin  (chloroplast)
   Genes: NSI [At1g32070]

7. transport of melatonin (Tr_melatonin)
   Melatonin [chloroplast] -> Melatonin precursor export pseudo metabolite [chloroplast] + Melatonin [cytosol]